Fatty acid biosynthesis in Pseudodesulfovibrio aespoeensis Aspo-2
Subsystem of KBase model GCF_000176915.2, a genome-scale metabolic model of Pseudodesulfovibrio aespoeensis Aspo-2. It holds 21 reactions and 13 genes.
The model file names no subsystems; reactions are grouped by the subsystem or pathway that their identifiers have in BiGG, VMH, KEGG or MetaCyc, so a group may be only a fragment of its pathway.

1. biotin-carboxyl-carrier-protein:carbon-dioxide ligase (ADP-forming) (rxn06672_c0), EC 6.3.4.14
   ATP + H2CO3 + Holo-[carboxylase] ⇌ ADP + Phosphate + H+ + Carboxybiotin-carboxyl-carrier protein  (cytosol)
   Genes: DAES_RS07310 and DAES_RS10485
   KEGG R04385

2. [Acyl-carrier-protein] acetyltransferase (rxn05458_c0)
   CoA + H+ + hexadecanoyl-acp ⇌ Palmitoyl-CoA + ACP  (cytosol)
   Genes: DAES_RS15870

3. Malonyl-CoA:[acyl-carrier-protein] S-malonyltransferase (rxn05465_c0), EC 2.3.1.39, 2.3.1.85, 2.3.1.86
   H+ + Malonyl-CoA + ACP ⇌ CoA + Malonyl-acyl-carrierprotein-  (cytosol)
   Genes: DAES_RS15870
   KEGG R01626

4. butyryl-[acyl-carrier protein]:malonyl-[acyl-carrier-protein] C-acyltransferase (decarboxylating) (rxn05346_c0), EC 2.3.1.179, 2.3.1.180, 2.3.1.41
   Butyryl-ACP + Malonyl-acyl-carrierprotein- → CO2 + 3-Oxohexanoyl-[acp] + ACP  (cytosol)
   Genes: DAES_RS14010 and DAES_RS14025
   KEGG R04952

5. (3R)-3-Hydroxyhexanoyl-[acyl-carrier-protein]:NADP+ oxidoreductase (rxn05337_c0), EC 1.1.1.100, 2.3.1.85, 2.3.1.86
   NADP + D-3-Hydroxyhexanoyl-[acp] ⇌ NADPH + 3-Oxohexanoyl-[acp]  (cytosol)
   Genes: DAES_RS09930 and DAES_RS14020 and DAES_RS10925
   KEGG R04953

6. acetyl-CoA:[acyl-carrier-protein] S-acetyltransferase (rxn05349_c0), EC 2.3.1.179, 2.3.1.180, 2.3.1.38
   Acetyl-CoA + ACP ⇌ CoA + Acetyl-ACP  (cytosol)
   Genes: DAES_RS14010 and DAES_RS14025
   KEGG R01624

7. Acyl-[acyl-carrier-protein]:malonyl-[acyl-carrier-protein] C-acyltransferase (decarboxylating) (rxn05347_c0), EC 2.3.1.179, 2.3.1.180, 2.3.1.41
   Malonyl-acyl-carrierprotein- + Acetyl-ACP → CO2 + Acetoacetyl-ACP + ACP  (cytosol)
   Genes: DAES_RS14010 and DAES_RS14025
   KEGG R04355

8. (3R)-3-Hydroxybutanoyl-[acyl-carrier protein]:NADP+ oxidoreductase (rxn05339_c0), EC 1.1.1.100, 2.3.1.85, 2.3.1.86
   NADP + (R)-3-Hydroxybutanoyl-[acyl-carrier protein] ⇌ NADPH + Acetoacetyl-ACP  (cytosol)
   Genes: DAES_RS09930 and DAES_RS14020 and DAES_RS10925
   KEGG R04533

9. fatty-acyl-ACP synthase (n-C14:0ACP), mitochondrial (rxn09436_c0)
   H2O + 2 NADP + CO2 + Myristoyl-ACP + ACP → 2 NADPH + 2 H+ + Dodecanoyl-ACP + Malonyl-acyl-carrierprotein-  (cytosol)

10. dodecanoyl-[acyl-carrier-protein]:malonyl-[acyl-carrier-protein] C-acyltransferase (decarboxylating) (rxn05345_c0), EC 2.3.1.179, 2.3.1.180, 2.3.1.41
   Dodecanoyl-ACP + Malonyl-acyl-carrierprotein- → CO2 + 3-oxotetradecanoyl-acp + ACP  (cytosol)
   Genes: DAES_RS14010 and DAES_RS14025
   KEGG R04726

11. (3R)-3-Hydroxytetradecanoyl-[acyl-carrier-protein]:NADP+ oxidoreductase (rxn05342_c0), EC 1.1.1.100, 2.3.1.85, 2.3.1.86
   NADP + HMA ⇌ NADPH + 3-oxotetradecanoyl-acp  (cytosol)
   Genes: DAES_RS09930 and DAES_RS14020 and DAES_RS10925
   KEGG R04566

12. hexanoyl-[acyl-carrier protein]:malonyl-[acyl-carrier-protein] C-acyltransferase (decarboxylating) (rxn05350_c0), EC 2.3.1.179, 2.3.1.180, 2.3.1.41
   H+ + Hexanoyl-ACP + Malonyl-acyl-carrierprotein- → CO2 + 3-oxooctanoyl-acp + ACP  (cytosol)
   Genes: DAES_RS14010 and DAES_RS14025
   KEGG R04957

13. (3R)-3-Hydroxyoctanoyl-[acyl-carrier-protein]:NADP+ oxidoreductase (rxn05341_c0), EC 1.1.1.100, 2.3.1.85, 2.3.1.86
   NADP + (R)-3-Hydroxyoctanoyl-[acyl-carrier protein] ⇌ NADPH + H+ + 3-oxooctanoyl-acp  (cytosol)
   Genes: DAES_RS09930 and DAES_RS14020 and DAES_RS10925
   KEGG R04536

14. Decanoyl-[acyl-carrier protein]:malonyl-[acyl-carrier-protein] C-acyltransferase (decarboxylating) (rxn05348_c0), EC 2.3.1.179, 2.3.1.180, 2.3.1.41
   Decanoyl-ACP + Malonyl-acyl-carrierprotein- → CO2 + 3-oxododecanoyl-acp + ACP  (cytosol)
   Genes: DAES_RS14010 and DAES_RS14025
   KEGG R04963

15. (3R)-3-Hydroxydodecanoyl-[acyl-carrier-protein]:NADP+ oxidoreductase (rxn05340_c0), EC 1.1.1.100, 2.3.1.85, 2.3.1.86
   NADP + D-3-Hydroxydodecanoyl-[acp] ⇌ NADPH + 3-oxododecanoyl-acp  (cytosol)
   Genes: DAES_RS09930 and DAES_RS14020 and DAES_RS10925
   KEGG R04964

16. Tetradecanoyl-[acyl-carrier protein]:malonyl-[acyl-carrier-protein] C-acyltransferase (decarboxylating) (rxn05344_c0), EC 2.3.1.179, 2.3.1.180, 2.3.1.41
   Myristoyl-ACP + Malonyl-acyl-carrierprotein- → CO2 + 3-oxohexadecanoyl-acp + ACP  (cytosol)
   Genes: DAES_RS14010 and DAES_RS14025
   KEGG R04968

17. (3R)-3-Hydroxypalmitoyl-[acyl-carrier-protein]:NADP+ oxidoreductase (rxn05336_c0), EC 1.1.1.100, 2.3.1.85, 2.3.1.86
   NADP + R-3-hydroxypalmitoyl-acyl-carrierprotein- ⇌ NADPH + 3-oxohexadecanoyl-acp  (cytosol)
   Genes: DAES_RS09930 and DAES_RS14020 and DAES_RS10925
   KEGG R04543

18. Octanoyl-[acyl-carrier protein]:malonyl-[acyl-carrier-protein] C-acyltransferase (decarboxylating) (rxn05343_c0), EC 2.3.1.179, 2.3.1.180, 2.3.1.41
   Octanoyl-ACP + Malonyl-acyl-carrierprotein- → CO2 + 3-oxodecanoyl-acp + ACP  (cytosol)
   Genes: DAES_RS14010 and DAES_RS14025
   KEGG R04960

19. (3R)-3-Hydroxydecanoyl-[acyl-carrier-protein]:NADP+ oxidoreductase (rxn05338_c0), EC 1.1.1.100, 2.3.1.85, 2.3.1.86
   NADP + (R)-3-Hydroxydecanoyl-[acyl-carrier protein] ⇌ NADPH + H+ + 3-oxodecanoyl-acp  (cytosol)
   Genes: DAES_RS09930 and DAES_RS14020 and DAES_RS10925
   KEGG R04534

20. fatty-acid--CoA ligase (hexadecenoate), peroxisomal (rxn09450_c0)
   ATP + CoA + hexadecenoate → PPi + AMP + Hexadecenoyl-CoA  (cytosol)
   Genes: DAES_RS16225 and DAES_RS14915 and DAES_RS13330 and DAES_RS02685 and DAES_RS14310

21. Palmitate:CoA ligase (AMP-forming) (rxn00947_c0), EC 6.2.1.3
   ATP + CoA + Palmitate → PPi + AMP + H+ + Palmitoyl-CoA  (cytosol)
   Genes: DAES_RS16225 and DAES_RS14915 and DAES_RS13330 and DAES_RS02685 and DAES_RS14310
   KEGG R01280

Genes: DAES_RS14010, DAES_RS14025, DAES_RS07310, DAES_RS10485, DAES_RS15870, DAES_RS09930, DAES_RS14020, DAES_RS10925, DAES_RS16225, DAES_RS14915, DAES_RS13330, DAES_RS02685, DAES_RS14310